One subsystem of BbovisT2Bo (maureencarey/paradigm), a genome-scale metabolic model of an organism or community that the file does not name: 8 reactions and 3 genes.
The model file names no subsystems; reactions are grouped by the subsystem or pathway that their identifiers have in BiGG, VMH, KEGG or MetaCyc, so a group may be only a fragment of its pathway.

- ATP + CoA + Octadecanoate (n-C18:0) => AMP + Diphosphate + Stearoyl-CoA (n-C18:0CoA) in the cytoplasm. Fatty acid  CoA ligase  octadecanoate (EC 6.2.1.3), encoded by BBOV_III002500-t26_1-p1.
- ATP + CoA + Linoleic acid (all cis C18:2) n-6 => AMP + Linoleic coenzyme A + Diphosphate in the cytoplasm. Linoleic acid:CoA ligase (AMP-forming) (EC 6.2.1.3), encoded by BBOV_IV000960-t26_1-p1.
- ATP + CoA + Octanoate (n-C8:0) => AMP + Octanoyl-CoA (n-C8:0CoA) + Diphosphate in the cytoplasm. Fatty-acid--CoA ligase (octanoate) (EC 6.2.1.3), encoded by BBOV_III010400-t26_1-p1.
- ATP + CoA + Hexadecenoate (n-C16:1) => AMP + Hexadecenoyl-CoA (n-C16:1CoA) + Diphosphate in the cytoplasm. Fatty acid  CoA ligase  hexadecenoate, encoded by BBOV_III002500-t26_1-p1 or BBOV_III010400-t26_1-p1 or BBOV_IV000960-t26_1-p1.
- ATP + CoA + Gamma-linolenic acid => AMP + Gamma-linolenoyl-CoA + Diphosphate in the cytoplasm. Gamma-Linolenic acid:CoA ligase (AMP-forming), encoded by BBOV_IV000960-t26_1-p1.
- ATP + CoA + Hexadecanoate (n-C16:0) => AMP + Palmitoyl-CoA (n-C16:0CoA) + Diphosphate in the cytoplasm. Fatty acid  CoA ligase  hexadecanoate (EC 6.2.1.3), encoded by BBOV_III002500-t26_1-p1 or BBOV_III010400-t26_1-p1 or BBOV_IV000960-t26_1-p1.
- ATP + CoA + Octadecenoate (n-C18:1) => AMP + Octadecenoyl-CoA (n-C18:1CoA) + Diphosphate in the cytoplasm. Fatty acid  CoA ligase  octadecenoate, encoded by BBOV_III002500-t26_1-p1 or BBOV_III010400-t26_1-p1 or BBOV_IV000960-t26_1-p1.
- ATP + CoA + Alpha-Linolenic acid, C18:3, n-3 => AMP + Alpha-Linolenoyl-CoA + Diphosphate in the cytoplasm. Alpha-Linolenic acid:CoA ligase (AMP-forming) (EC 6.2.1.3), encoded by BBOV_IV000960-t26_1-p1.

Genes: BBOV_III002500-t26_1-p1, BBOV_IV000960-t26_1-p1, BBOV_III010400-t26_1-p1

Subsystem: Fatty acid activation